One subsystem of AGORA2 Staphylococcus aureus M1103, a genome-scale metabolic model of Staphylococcus aureus M1103, version 2.01: 124 reactions and 11 genes.

reaction | equation | compartment | EC | gene rule | PMID
2-methylpropionyl-ACPmalonyl-[acyl-carrier-protein] C-acyltransferase (decarboxylating) | 2-methylpropionyl-ACP,isobutyryl-ACP + proton + Malonyl-[acyl-carrier protein] => 4-methyl-3-oxo-pentanoyl-ACP + acyl carrier protein + Carbon dioxide | cytosol | 2.3.1.41 | U5S_RS12685 and U5S_RS12680 | -
4-methyl-3-oxo-pentanoyl-ACPNADP+ oxidoreductase | 4-methyl-3-oxo-pentanoyl-ACP + proton + Nicotinamide adenine dinucleotide phosphate - reduced <=> 4-methyl-3-hydroxy-pentanoyl-ACP + Nicotinamide adenine dinucleotide phosphate | cytosol | 1.1.1.100 | U5S_RS13995 | -
3-methylbutanoyl-ACPmalonyl-[acyl-carrier-protein] C-acyltransferase (decarboxylating) | 3-methylbutanoyl-ACP,isovaleryl-ACP + proton + Malonyl-[acyl-carrier protein] => 5-methyl-3-oxo-hexanoyl-ACP + acyl carrier protein + Carbon dioxide | cytosol | 2.3.1.41 | U5S_RS12680 and U5S_RS12685 | -
5-methyl-3-oxo-hexanoyl-ACPNADP+ oxidoreductase | 5-methyl-3-oxo-hexanoyl-ACP + proton + Nicotinamide adenine dinucleotide phosphate - reduced <=> 5-methyl-3-hydroxy-hexanoyl-ACP + Nicotinamide adenine dinucleotide phosphate | cytosol | 1.1.1.100 | U5S_RS13995 | -
5-methyl-3-hydroxy-hexanoyl-ACP hydro-lyase | 5-methyl-3-hydroxy-hexanoyl-ACP => 5-methyl-trans-hex-2-enoyl-ACP + Water | cytosol | 4.2.1.59 | - | -
5-methyl-trans-hex-2-enoyl-ACPNAD+ oxidoreductase (A-specific) | 5-methyl-trans-hex-2-enoyl-ACP + proton + Nicotinamide adenine dinucleotide - reduced => 5-methyl-hexanoyl-ACP + Nicotinamide adenine dinucleotide | cytosol | 1.3.1.9 | U5S_RS12810 | -
5-methyl-hexanoyl-ACPmalonyl-[acyl-carrier-protein] C-acyltransferase (decarboxylating) | 5-methyl-hexanoyl-ACP + proton + Malonyl-[acyl-carrier protein] => 7-methyl-3-oxo-octanoyl-ACP + acyl carrier protein + Carbon dioxide | cytosol | 2.3.1.41 | U5S_RS12680 and U5S_RS12685 | -
7-methyl-3-oxo-octanoyl-ACPNADP+ oxidoreductase | 7-methyl-3-oxo-octanoyl-ACP + proton + Nicotinamide adenine dinucleotide phosphate - reduced <=> 7-methyl-3-hydroxy-octanoyl-ACP + Nicotinamide adenine dinucleotide phosphate | cytosol | 1.1.1.100 | U5S_RS13995 | -
7-methyl-3-hydroxy-octanoyl-ACP hydro-lyase | 7-methyl-3-hydroxy-octanoyl-ACP => 7-methyl-trans-oct-2-enoyl-ACP + Water | cytosol | 4.2.1.59 | - | -
7-methyl-trans-oct-2-enoyl-ACPNAD+ oxidoreductase (A-specific) | 7-methyl-trans-oct-2-enoyl-ACP + proton + Nicotinamide adenine dinucleotide - reduced => 7-methyl-octanoyl-ACP + Nicotinamide adenine dinucleotide | cytosol | 1.3.1.9 | U5S_RS12810 | -
7-methyl-octanoyl-ACPmalonyl-[acyl-carrier-protein] C-acyltransferase (decarboxylating) | 7-methyl-octanoyl-ACP + proton + Malonyl-[acyl-carrier protein] => 9-methyl-3-oxo-decanoyl-ACP + acyl carrier protein + Carbon dioxide | cytosol | 2.3.1.41 | U5S_RS12680 and U5S_RS12685 | -
9-methyl-3-oxo-decanoyl-ACPNADP+ oxidoreductase | 9-methyl-3-oxo-decanoyl-ACP + proton + Nicotinamide adenine dinucleotide phosphate - reduced <=> 9-methyl-3-hydroxy-decanoyl-ACP + Nicotinamide adenine dinucleotide phosphate | cytosol | 1.1.1.100 | U5S_RS13995 | -
9-methyl-3-hydroxy-decanoyl-ACP hydro-lyase | 9-methyl-3-hydroxy-decanoyl-ACP => 9-methyl-trans-dec-2-enoyl-ACP + Water | cytosol | 4.2.1.59 | - | -
9-methyl-trans-dec-2-enoyl-ACPNAD+ oxidoreductase (A-specific) | 9-methyl-trans-dec-2-enoyl-ACP + proton + Nicotinamide adenine dinucleotide - reduced => 9-methyl-decanoyl-ACP + Nicotinamide adenine dinucleotide | cytosol | 1.3.1.9 | U5S_RS12810 | -
9-methyl-decanoyl-ACPmalonyl-[acyl-carrier-protein] C-acyltransferase (decarboxylating) | 9-methyl-decanoyl-ACP + proton + Malonyl-[acyl-carrier protein] => 11-methyl-3-oxo-dodecanoyl-ACP + acyl carrier protein + Carbon dioxide | cytosol | 2.3.1.41 | U5S_RS12685 and U5S_RS12680 | -
11-methyl-3-oxo-dodecanoyl-ACPNADP+ oxidoreductase | 11-methyl-3-oxo-dodecanoyl-ACP + proton + Nicotinamide adenine dinucleotide phosphate - reduced <=> 11-methyl-3-hydroxy-dodecanoyl-ACP + Nicotinamide adenine dinucleotide phosphate | cytosol | 1.1.1.100 | U5S_RS13995 | -
11-methyl-3-hydroxy-dodecanoyl-ACP hydro-lyase | 11-methyl-3-hydroxy-dodecanoyl-ACP => 11-methyl-trans-dodec-2-enoyl-ACP + Water | cytosol | 4.2.1.59 | - | -
11-methyl-trans-dodec-2-enoyl-ACPNAD+ oxidoreductase (A-specific) | 11-methyl-trans-dodec-2-enoyl-ACP + proton + Nicotinamide adenine dinucleotide - reduced => 11-methyl-dodecanoyl-ACP + Nicotinamide adenine dinucleotide | cytosol | 1.3.1.9 | U5S_RS12810 | -
11-methyl-dodecanoyl-ACPmalonyl-[acyl-carrier-protein] C-acyltransferase (decarboxylating) | 11-methyl-dodecanoyl-ACP + proton + Malonyl-[acyl-carrier protein] => 13-methyl-3-oxo-tetra-decanoyl-ACP + acyl carrier protein + Carbon dioxide | cytosol | 2.3.1.41 | U5S_RS12680 and U5S_RS12685 | -
13-methyl-3-oxo-tetra-decanoyl-ACPNADP+ oxidoreductase | 13-methyl-3-oxo-tetra-decanoyl-ACP + proton + Nicotinamide adenine dinucleotide phosphate - reduced <=> 13-methyl-3-hydroxy-tetra-decanoyl-ACP + Nicotinamide adenine dinucleotide phosphate | cytosol | 1.1.1.100 | U5S_RS13995 | -
13-methyl-3-hydroxy-tetra-decanoyl-ACP hydro-lyase | 13-methyl-3-hydroxy-tetra-decanoyl-ACP => 13-methyl-trans-tetra-dec-2-enoyl-ACP + Water | cytosol | 4.2.1.59 | - | -
13-methyl-trans-tetra-dec-2-enoyl-ACPNAD+ oxidoreductase (A-specific) | 13-methyl-trans-tetra-dec-2-enoyl-ACP + proton + Nicotinamide adenine dinucleotide - reduced => 13-methyl-tetra-decanoyl-ACP + Nicotinamide adenine dinucleotide | cytosol | 1.3.1.9 | U5S_RS12810 | -
13-methyl-tetra-decanoyl-ACPmalonyl-[acyl-carrier-protein] C-acyltransferase (decarboxylating) | 13-methyl-tetra-decanoyl-ACP + proton + Malonyl-[acyl-carrier protein] => 15-methyl-3-oxo-hexa-decanoyl-ACP + acyl carrier protein + Carbon dioxide | cytosol | 2.3.1.41 | U5S_RS12685 and U5S_RS12680 | -
15-methyl-3-oxo-hexa-decanoyl-ACPNADP+ oxidoreductase | 15-methyl-3-oxo-hexa-decanoyl-ACP + proton + Nicotinamide adenine dinucleotide phosphate - reduced <=> 15-methyl-3-hydroxy-hexa-decanoyl-ACP + Nicotinamide adenine dinucleotide phosphate | cytosol | 1.1.1.100 | U5S_RS13995 | -
15-methyl-3-hydroxy-hexa-decanoyl-ACP hydro-lyase | 15-methyl-3-hydroxy-hexa-decanoyl-ACP => 15-methyl-trans-hexa-dec-2-enoyl-ACP + Water | cytosol | 4.2.1.59 | - | -
15-methyl-trans-hexa-dec-2-enoyl-ACPNAD+ oxidoreductase (A-specific) | 15-methyl-trans-hexa-dec-2-enoyl-ACP + proton + Nicotinamide adenine dinucleotide - reduced => 15-methyl-hexa-decanoyl-ACP + Nicotinamide adenine dinucleotide | cytosol | 1.3.1.9 | U5S_RS12810 | -
4-methyl-3-oxo-hexanoyl-ACPmalonyl-[acyl-carrier-protein] C-acyltransferase (decarboxylating) | 2-methylbutanoyl-ACP,2-methylbutyryl-ACP + proton + Malonyl-[acyl-carrier protein] => 4-methyl-3-oxo-hexanoyl-ACP + acyl carrier protein + Carbon dioxide | cytosol | 2.3.1.41 | U5S_RS12685 and U5S_RS12680 | -
4-methyl-3-oxo-hexanoyl-ACPNADP+ oxidoreductase | 4-methyl-3-oxo-hexanoyl-ACP + proton + Nicotinamide adenine dinucleotide phosphate - reduced <=> 4-methyl-3-hydroxy-hexanoyl-ACP + Nicotinamide adenine dinucleotide phosphate | cytosol | 1.1.1.100 | U5S_RS13995 | -
4-methyl-3-hydroxy-hexanoyl-ACP hydro-lyase | 4-methyl-3-hydroxy-hexanoyl-ACP => 4-methyl-trans-hex-2-enoyl-ACP + Water | cytosol | 4.2.1.59 | - | -
4-methyl-trans-hex-2-enoyl-ACPNAD+ oxidoreductase (A-specific) | 4-methyl-trans-hex-2-enoyl-ACP + proton + Nicotinamide adenine dinucleotide - reduced => 4-methyl-hexanoyl-ACP + Nicotinamide adenine dinucleotide | cytosol | 1.3.1.9 | U5S_RS12810 | -
4-methyl-hexanoyl-ACPmalonyl-[acyl-carrier-protein] C-acyltransferase (decarboxylating) | 4-methyl-hexanoyl-ACP + proton + Malonyl-[acyl-carrier protein] => 6-methyl-3-oxo-octanoyl-ACP + acyl carrier protein + Carbon dioxide | cytosol | 2.3.1.41 | U5S_RS12680 and U5S_RS12685 | -
6-methyl-3-oxo-octanoyl-ACPNADP+ oxidoreductase | 6-methyl-3-oxo-octanoyl-ACP + proton + Nicotinamide adenine dinucleotide phosphate - reduced <=> 6-methyl-3-hydroxy-octanoyl-ACP + Nicotinamide adenine dinucleotide phosphate | cytosol | 1.1.1.100 | U5S_RS13995 | -
6-methyl-3-hydroxy-octanoyl-ACP hydro-lyase | 6-methyl-3-hydroxy-octanoyl-ACP => 6-methyl-trans-oct-2-enoyl-ACP + Water | cytosol | 4.2.1.59 | - | -
6-methyl-trans-oct-2-enoyl-ACPNAD+ oxidoreductase (A-specific) | 6-methyl-trans-oct-2-enoyl-ACP + proton + Nicotinamide adenine dinucleotide - reduced => 6-methyl-octanoyl-ACP + Nicotinamide adenine dinucleotide | cytosol | 1.3.1.9 | U5S_RS12810 | -
6-methyl-octanoyl-ACPmalonyl-[acyl-carrier-protein] C-acyltransferase (decarboxylating) | 6-methyl-octanoyl-ACP + proton + Malonyl-[acyl-carrier protein] => 8-methyl-3-oxo-decanoyl-ACP + acyl carrier protein + Carbon dioxide | cytosol | 2.3.1.41 | U5S_RS12685 and U5S_RS12680 | -
8-methyl-3-oxo-decanoyl-ACPNADP+ oxidoreductase | 8-methyl-3-oxo-decanoyl-ACP + proton + Nicotinamide adenine dinucleotide phosphate - reduced <=> 8-methyl-3-hydroxy-decanoyl-ACP + Nicotinamide adenine dinucleotide phosphate | cytosol | 1.1.1.100 | U5S_RS13995 | -
8-methyl-3-hydroxy-decanoyl-ACP hydro-lyase | 8-methyl-3-hydroxy-decanoyl-ACP => 8-methyl-trans-dec-2-enoyl-ACP + Water | cytosol | 4.2.1.59 | - | -
8-methyl-trans-dec-2-enoyl-ACPNAD+ oxidoreductase (A-specific) | 8-methyl-trans-dec-2-enoyl-ACP + proton + Nicotinamide adenine dinucleotide - reduced => 8-methyl-decanoyl-ACP + Nicotinamide adenine dinucleotide | cytosol | 1.3.1.9 | U5S_RS12810 | -
8-methyl-decanoyl-ACPmalonyl-[acyl-carrier-protein] C-acyltransferase (decarboxylating) | 8-methyl-decanoyl-ACP + proton + Malonyl-[acyl-carrier protein] => 10-methyl-3-oxo-dodecanoyl-ACP + acyl carrier protein + Carbon dioxide | cytosol | 2.3.1.41 | U5S_RS12680 and U5S_RS12685 | -
10-methyl-3-oxo-dodecanoyl-ACPNADP+ oxidoreductase | 10-methyl-3-oxo-dodecanoyl-ACP + proton + Nicotinamide adenine dinucleotide phosphate - reduced <=> 10-methyl-3-hydroxy-dodecanoyl-ACP + Nicotinamide adenine dinucleotide phosphate | cytosol | 1.1.1.100 | U5S_RS13995 | -
10-methyl-3-hydroxy-dodecanoyl-ACP hydro-lyase | 10-methyl-3-hydroxy-dodecanoyl-ACP => 10-methyl-trans-dodec-2-enoyl-ACP + Water | cytosol | 4.2.1.59 | - | -
10-methyl-trans-dodec-2-enoyl-ACPNAD+ oxidoreductase (A-specific) | 10-methyl-trans-dodec-2-enoyl-ACP + proton + Nicotinamide adenine dinucleotide - reduced => 10-methyl-dodecanoyl-ACP + Nicotinamide adenine dinucleotide | cytosol | 1.3.1.9 | U5S_RS12810 | -
10-methyl-dodecanoyl-ACPmalonyl-[acyl-carrier-protein] C-acyltransferase (decarboxylating) | 10-methyl-dodecanoyl-ACP + proton + Malonyl-[acyl-carrier protein] => 12-methyl-3-oxo-tetra-decanoyl-ACP + acyl carrier protein + Carbon dioxide | cytosol | 2.3.1.41 | U5S_RS12685 and U5S_RS12680 | -
12-methyl-3-oxo-tetra-decanoyl-ACPNADP+ oxidoreductase | 12-methyl-3-oxo-tetra-decanoyl-ACP + proton + Nicotinamide adenine dinucleotide phosphate - reduced <=> 12-methyl-3-hydroxy-tetra-decanoyl-ACP + Nicotinamide adenine dinucleotide phosphate | cytosol | 1.1.1.100 | U5S_RS13995 | -
12-methyl-3-hydroxy-tetra-decanoyl-ACP hydro-lyase | 12-methyl-3-hydroxy-tetra-decanoyl-ACP => 12-methyl-trans-tetra-dec-2-enoyl-ACP + Water | cytosol | 4.2.1.59 | - | -
12-methyl-trans-tetra-dec-2-enoyl-ACPNAD+ oxidoreductase (A-specific) | 12-methyl-trans-tetra-dec-2-enoyl-ACP + proton + Nicotinamide adenine dinucleotide - reduced => 12-methyl-tetra-decanoyl-ACP + Nicotinamide adenine dinucleotide | cytosol | 1.3.1.9 | U5S_RS12810 | -
12-methyl-tetra-decanoyl-ACPmalonyl-[acyl-carrier-protein] C-acyltransferase (decarboxylating) | 12-methyl-tetra-decanoyl-ACP + proton + Malonyl-[acyl-carrier protein] => 14-methyl-3-oxo-hexa-decanoyl-ACP + acyl carrier protein + Carbon dioxide | cytosol | 2.3.1.41 | U5S_RS12685 and U5S_RS12680 | -
14-methyl-3-oxo-hexa-decanoyl-ACPNADP+ oxidoreductase | 14-methyl-3-oxo-hexa-decanoyl-ACP + proton + Nicotinamide adenine dinucleotide phosphate - reduced <=> 14-methyl-3-hydroxy-hexa-decanoyl-ACP + Nicotinamide adenine dinucleotide phosphate | cytosol | 1.1.1.100 | U5S_RS13995 | -
14-methyl-3-hydroxy-hexa-decanoyl-ACP hydro-lyase | 14-methyl-3-hydroxy-hexa-decanoyl-ACP => 14-methyl-trans-hexa-dec-2-enoyl-ACP + Water | cytosol | 4.2.1.59 | - | -
14-methyl-trans-hexa-dec-2-enoyl-ACPNAD+ oxidoreductase (A-specific) | 14-methyl-trans-hexa-dec-2-enoyl-ACP + proton + Nicotinamide adenine dinucleotide - reduced => 14-methyl-hexa-decanoyl-ACP + Nicotinamide adenine dinucleotide | cytosol | 1.3.1.9 | U5S_RS12810 | -
acyl-CoA dehydrogenase (octanoyl-CoA), reversed | proton + Nicotinamide adenine dinucleotide - reduced + trans-Oct-2-enoyl-CoA => Nicotinamide adenine dinucleotide + Octanoyl-CoA (n-C8:0CoA) | cytosol | 1.3.8.7, 1.3.8.8 | U5S_RS05940 or U5S_RS08845 | -
acyl-CoA dehydrogenase (decanoyl-CoA), reversed | trans-Dec-2-enoyl-CoA + proton + Nicotinamide adenine dinucleotide - reduced => Decanoyl-CoA (n-C10:0CoA) + Nicotinamide adenine dinucleotide | cytosol | 1.3.8.7, 1.3.8.8 | U5S_RS05940 or U5S_RS08845 | -
acyl-CoA dehydrogenase (dodecanoyl-CoA), reversed | trans-Dodec-2-enoyl-CoA + proton + Nicotinamide adenine dinucleotide - reduced => Dodecanoyl-CoA (n-C12:0CoA) + Nicotinamide adenine dinucleotide | cytosol | 1.3.8.7, 1.3.8.8 | U5S_RS05940 or U5S_RS08845 | -
acyl-CoA dehydrogenase (tetradecanoyl-CoA), reversed | proton + Nicotinamide adenine dinucleotide - reduced + trans-Tetradec-2-enoyl-CoA => Nicotinamide adenine dinucleotide + Tetradecanoyl-CoA (n-C14:0CoA) | cytosol | 1.3.8.7, 1.3.8.8 | U5S_RS08845 or U5S_RS05940 | -
acyl-CoA dehydrogenase (hexadecanoyl-CoA), irreversible | proton + trans-Hexadec-2-enoyl-CoA + Nicotinamide adenine dinucleotide - reduced => Nicotinamide adenine dinucleotide + Palmitoyl-CoA (n-C16:0CoA) | cytosol | 1.3.8.7, 1.3.8.8 | U5S_RS05940 or U5S_RS08845 | -
10-methyl-trans-undec-2-enoyl-ACPNAD+ oxidoreductase (A-specific) | 10-methyl-trans-undec-2-enoyl-ACP + proton + Nicotinamide adenine dinucleotide - reduced => 10-methyl-undecanoyl-ACP + Nicotinamide adenine dinucleotide | cytosol | 1.3.1.9 | U5S_RS12810 | -
10-methyl-undecanoyl-ACPmalonyl-[acyl-carrier-protein] C-acyltransferase (decarboxylating) | 10-methyl-undecanoyl-ACP + proton + Malonyl-[acyl-carrier protein] => 12-methyl-3-oxo-tridecanoyl-ACP + acyl carrier protein + Carbon dioxide | cytosol | 2.3.1.41 | U5S_RS12685 and U5S_RS12680 | -
12-methyl-3-oxo-tridecanoyl-ACPNADP+ oxidoreductase | 12-methyl-3-oxo-tridecanoyl-ACP + proton + Nicotinamide adenine dinucleotide phosphate - reduced <=> 12-methyl-3-hydroxy-tridecanoyl-ACP + Nicotinamide adenine dinucleotide phosphate | cytosol | 1.1.1.100 | U5S_RS13995 | -
12-methyl-trans-tridec-2-enoyl-ACPNAD+ oxidoreductase (A-specific) | 12-methyl-trans-tridec-2-enoyl-ACP + proton + Nicotinamide adenine dinucleotide - reduced => 12-methyl-tridecanoyl-ACP + Nicotinamide adenine dinucleotide | cytosol | 1.3.1.9 | U5S_RS12810 | -
12-methyl-tridecanoyl-ACPmalonyl-[acyl-carrier-protein] C-acyltransferase (decarboxylating) | 12-methyl-tridecanoyl-ACP + proton + Malonyl-[acyl-carrier protein] => 14-methyl-3-oxo-pentadecanoyl-ACP + acyl carrier protein + Carbon dioxide | cytosol | 2.3.1.41 | U5S_RS12685 and U5S_RS12680 | -
14-methyl-3-oxo-pentadecanoyl-ACPNADP+ oxidoreductase | 14-methyl-3-oxo-pentadecanoyl-ACP + proton + Nicotinamide adenine dinucleotide phosphate - reduced <=> 14-methyl-3-hydroxy-pentadecanoyl-ACP + Nicotinamide adenine dinucleotide phosphate | cytosol | 1.1.1.100 | U5S_RS13995 | -
14-methyl-trans-pentadec-2-enoyl-ACPNAD+ oxidoreductase (A-specific) | 14-methyl-trans-pentadec-2-enoyl-ACP + proton + Nicotinamide adenine dinucleotide - reduced => 14-methyl-pentadecanoyl-ACP + Nicotinamide adenine dinucleotide | cytosol | 1.3.1.9 | U5S_RS12810 | -
4-methyl-trans-pent-2-enoyl-ACPNAD+ oxidoreductase (A-specific) | 4-methyl-trans-pent-2-enoyl-ACP + proton + Nicotinamide adenine dinucleotide - reduced => 4-methyl-pentanoyl-ACP + Nicotinamide adenine dinucleotide | cytosol | 1.3.1.9 | U5S_RS12810 | -
4-methyl-pentanoyl-ACPmalonyl-[acyl-carrier-protein] C-acyltransferase (decarboxylating) | 4-methyl-pentanoyl-ACP + proton + Malonyl-[acyl-carrier protein] => 6-methyl-3-oxo-heptanoyl-ACP + acyl carrier protein + Carbon dioxide | cytosol | 2.3.1.41 | U5S_RS12680 and U5S_RS12685 | -
6-methyl-3-oxo-heptanoyl-ACPNADP+ oxidoreductase | 6-methyl-3-oxo-heptanoyl-ACP + proton + Nicotinamide adenine dinucleotide phosphate - reduced <=> 6-methyl-3-hydroxy-heptanoyl-ACP + Nicotinamide adenine dinucleotide phosphate | cytosol | 1.1.1.100 | U5S_RS13995 | -
6-methyl-trans-hept-2-enoyl-ACPNAD+ oxidoreductase (A-specific) | 6-methyl-trans-hept-2-enoyl-ACP + proton + Nicotinamide adenine dinucleotide - reduced => 6-methyl-heptanoyl-ACP + Nicotinamide adenine dinucleotide | cytosol | 1.3.1.9 | U5S_RS12810 | -
6-methyl-heptanoyl-ACPmalonyl-[acyl-carrier-protein] C-acyltransferase (decarboxylating) | 6-methyl-heptanoyl-ACP + proton + Malonyl-[acyl-carrier protein] => 8-methyl-3-oxo-nonanoyl-ACP + acyl carrier protein + Carbon dioxide | cytosol | 2.3.1.41 | U5S_RS12680 and U5S_RS12685 | -
8-methyl-3-oxo-nonanoyl-ACPNADP+ oxidoreductase | 8-methyl-3-oxo-nonanoyl-ACP + proton + Nicotinamide adenine dinucleotide phosphate - reduced <=> 8-methyl-3-hydroxy-nonanoyl-ACP + Nicotinamide adenine dinucleotide phosphate | cytosol | 1.1.1.100 | U5S_RS13995 | -
8-methyl-trans-non-2-enoyl-ACPNAD+ oxidoreductase (A-specific) | 8-methyl-trans-non-2-enoyl-ACP + proton + Nicotinamide adenine dinucleotide - reduced => 8-methyl-nonanoyl-ACP + Nicotinamide adenine dinucleotide | cytosol | 1.3.1.9 | U5S_RS12810 | -
8-methyl-nonanoyl-ACPmalonyl-[acyl-carrier-protein] C-acyltransferase (decarboxylating) | 8-methyl-nonanoyl-ACP + proton + Malonyl-[acyl-carrier protein] => 10-methyl-3-oxo-undecanoyl-ACP + acyl carrier protein + Carbon dioxide | cytosol | 2.3.1.41 | U5S_RS12685 and U5S_RS12680 | -
10-methyl-3-oxo-undecanoyl-ACPNADP+ oxidoreductase | 10-methyl-3-oxo-undecanoyl-ACP + proton + Nicotinamide adenine dinucleotide phosphate - reduced <=> 10-methyl-3-hydroxy-undecanoyl-ACP + Nicotinamide adenine dinucleotide phosphate | cytosol | 1.1.1.100 | U5S_RS13995 | -
2-Methylprop-2-enoyl-CoA (2-Methylbut-2-enoyl-CoA) | 2-methylcrotonoyl-CoA(4-) + Water <=> (2S,3S)-3-hydroxy-2-methylbutanoyl-CoA(4-) | cytosol | 4.2.1.17 | U5S_RS09125 | -
3-hydroxyacyl-CoA dehydrogenase (2-Methylacetoacetyl-CoA) | (2S,3S)-3-hydroxy-2-methylbutanoyl-CoA(4-) + Nicotinamide adenine dinucleotide <=> 2-methylacetoacetyl-CoA(4-) + proton + Nicotinamide adenine dinucleotide - reduced | cytosol | 1.1.1.35 | U5S_RS09125 and (U5S_RS06245 or U5S_RS09125) | -
Fatty-Acid- Coenzyme A Ligase (Tetradecanoate) | ATP + Coenzyme A + tetradecanoate (n-C14:0) => AMP + Diphosphate + Tetradecanoyl-CoA (n-C14:0CoA) | cytosol | 6.2.1.3 | U5S_RS10785 or U5S_RS09135 or U5S_RS08865 | -
C160 Fatty Acid Activation | ATP + Coenzyme A + Hexadecanoate (n-C16:0) => AMP + Palmitoyl-CoA (n-C16:0CoA) + Diphosphate | cytosol | 6.2.1.3 | U5S_RS08865 or U5S_RS09135 or U5S_RS10785 | -
Fatty-Acid- Coenzyme A Ligase (Hexadecenoate) | ATP + Coenzyme A + Hexadecenoate (n-C16:1) <=> AMP + Hexadecenoyl-CoA (n-C16:1CoA) + Diphosphate | cytosol | - | U5S_RS10785 or U5S_RS09135 or U5S_RS08865 | -
C180 Fatty Acid Activation | ATP + Coenzyme A + octadecanoate (n-C18:0) => AMP + Diphosphate + Stearoyl-CoA (n-C18:0CoA) | cytosol | 6.2.1.3 | U5S_RS09135 or U5S_RS10785 or U5S_RS08865 | -
C181 Fatty Acid Activation | ATP + Coenzyme A + octadecenoate (n-C18:1) => AMP + Octadecenoyl-CoA (n-C18:1CoA) + Diphosphate | cytosol | 6.2.1.3 | U5S_RS09135 or U5S_RS10785 or U5S_RS08865 | -
fatty-acid--CoA ligase (ANTEISO15) | ATP + Coenzyme A + Fatty acid (Anteiso-C15:0) <=> fa4coa,Anteiso-C15:0 CoA Anteisopentadecanoyl-CoA + AMP + Diphosphate | cytosol | 6.2.1.3 | U5S_RS08865 or U5S_RS10785 or U5S_RS09135 | -
fatty-acid--CoA ligase (ANTEISO17) | ATP + Coenzyme A + Fatty acid (Anteiso-C17:0) <=> fa12coa,Anteiso-C17:0 CoA Anteisoheptadecanoyl-CoA + AMP + Diphosphate | cytosol | 6.2.1.3 | U5S_RS08865 or U5S_RS10785 or U5S_RS09135 | -
fatty-acid--CoA ligase (ISO14) | ATP + Coenzyme A + Fatty acid (Iso-C14:0) <=> AMP + fa1coa,Iso-C14:0 CoA Isotetradecanoyl-CoA + Diphosphate | cytosol | 6.2.1.3 | U5S_RS09135 or U5S_RS10785 or U5S_RS08865 | -
fatty-acid--CoA ligase (ISO15) | ATP + Coenzyme A + Fatty acid (Iso-C15:0) <=> AMP + fa3coa,Iso-C15:0 CoA Isopentadecanoyl-CoA + Diphosphate | cytosol | 6.2.1.3 | U5S_RS08865 or U5S_RS10785 or U5S_RS09135 | -
fatty-acid--CoA ligase (ISO16) | ATP + Coenzyme A + Fatty acid (iso-C16:0) <=> AMP + fa6coa,Iso-C16:0 CoA Isohexadecanoyl-CoA + Diphosphate | cytosol | 6.2.1.3 | U5S_RS09135 or U5S_RS10785 or U5S_RS08865 | -
fatty-acid--CoA ligase (ISO17) | ATP + Coenzyme A + Fatty acid (Iso-C17:0) <=> AMP + fa11coa, Iso-C17:0 CoA Isoheptadecanoyl-CoA + Diphosphate | cytosol | 6.2.1.3 | U5S_RS08865 or U5S_RS09135 or U5S_RS10785 | -
3-hydroxyacyl-CoA dehydrogenase (acetoacetyl-CoA) | Acetoacetyl-CoA + proton + Nicotinamide adenine dinucleotide - reduced <=> (S)-3-hydroxybutanoyl-CoA(4-) + Nicotinamide adenine dinucleotide | cytosol | 1.1.1.35 | U5S_RS09125 and (U5S_RS09125 or U5S_RS06245) | -
3-hydroxyacyl-CoA dehydrogenase (3-oxohexanoyl-CoA) | 3-Oxohexanoyl-CoA + proton + Nicotinamide adenine dinucleotide - reduced <=> (S)-3-Hydroxyhexanoyl-CoA + Nicotinamide adenine dinucleotide | cytosol | 1.1.1.35 | U5S_RS09125 and (U5S_RS06245 or U5S_RS09125) | -
3-hydroxyacyl-CoA dehydrogenase (3-oxooctanoyl-CoA) | 3-Oxooctanoyl-CoA + proton + Nicotinamide adenine dinucleotide - reduced <=> (S)-3-Hydroxyoctanoyl-CoA + Nicotinamide adenine dinucleotide | cytosol | 1.1.1.35 | U5S_RS09125 and (U5S_RS06245 or U5S_RS09125) | -
3-hydroxyacyl-CoA dehydrogenase (3-oxodecanoyl-CoA) | 3-Oxodecanoyl-CoA + proton + Nicotinamide adenine dinucleotide - reduced <=> (S)-3-Hydroxydecanoyl-CoA + Nicotinamide adenine dinucleotide | cytosol | 1.1.1.35 | U5S_RS09125 and (U5S_RS09125 or U5S_RS06245) | -
3-hydroxyacyl-CoA dehydrogenase (3-oxododecanoyl-CoA) | 3-Oxododecanoyl-CoA + proton + Nicotinamide adenine dinucleotide - reduced <=> (S)-3-Hydroxydodecanoyl-CoA + Nicotinamide adenine dinucleotide | cytosol | 1.1.1.35 | U5S_RS09125 and (U5S_RS09125 or U5S_RS06245) | -
3-hydroxyacyl-CoA dehydrogenase (3-oxotetradecanoyl-CoA) | 3-Oxotetradecanoyl-CoA + proton + Nicotinamide adenine dinucleotide - reduced <=> (S)-3-Hydroxytetradecanoyl-CoA + Nicotinamide adenine dinucleotide | cytosol | 1.1.1.35 | (U5S_RS06245 or U5S_RS09125) and U5S_RS09125 | -
3-hydroxyacyl-CoA dehydrogenase (3-oxohexadecanoyl-CoA) | 3-oxopalmitoyl-CoA(4-) + proton + Nicotinamide adenine dinucleotide - reduced <=> (S)-3-Hydroxyhexadecanoyl-CoA + Nicotinamide adenine dinucleotide | cytosol | 1.1.1.35 | (U5S_RS06245 or U5S_RS09125) and U5S_RS09125 | -
3-hydroxyadipyl-CoA dehydrogenase (NADH) | (3S)-3-Hydroxyadipyl-CoA + Nicotinamide adenine dinucleotide => proton + Nicotinamide adenine dinucleotide - reduced + 3-Oxoadipyl-CoA | cytosol | 1.1.1.35 | (U5S_RS06245 or U5S_RS09125) and U5S_RS09125 | -
beta-ketoacyl-ACP synthase | Acetyl-ACP + proton + Malonyl-[acyl-carrier protein] => acyl carrier protein + Acetoacetyl-ACP + Carbon dioxide | cytosol | 2.3.1.41 | U5S_RS12680 and U5S_RS12685 | -
3-oxoacyl-[acyl-carrier-protein] reductase (n-C4:0) | Acetoacetyl-ACP + proton + Nicotinamide adenine dinucleotide phosphate - reduced <=> (3R)-3-Hydroxyacyl-[acyl-carrier protein] + Nicotinamide adenine dinucleotide phosphate | cytosol | 1.1.1.100 | U5S_RS13995 | -
3-hydroxyacyl-[acyl-carrier-protein] dehydratase (n-C4:0) | (3R)-3-Hydroxyacyl-[acyl-carrier protein] => But-2-enoyl-[acyl-carrier protein] + Water | cytosol | 4.2.1.59 | - | -
enoyl-[acyl-carrier-protein] reductase (NADH) (n-C4:0) | But-2-enoyl-[acyl-carrier protein] + proton + Nicotinamide adenine dinucleotide - reduced => Butyryl-ACP (n-C4:0ACP) + Nicotinamide adenine dinucleotide | cytosol | 1.3.1.9 | U5S_RS12810 | -
3-oxoacyl-[acyl-carrier-protein] synthase (n-C6:0) | Butyryl-ACP (n-C4:0ACP) + proton + Malonyl-[acyl-carrier protein] => 3-Oxohexanoyl-[acyl-carrier protein] + acyl carrier protein + Carbon dioxide | cytosol | 2.3.1.41 | U5S_RS12680 and U5S_RS12685 | -
3-oxoacyl-[acyl-carrier-protein] reductase (n-C6:0) | 3-Oxohexanoyl-[acyl-carrier protein] + proton + Nicotinamide adenine dinucleotide phosphate - reduced <=> (R)-3-Hydroxyhexanoyl-[acyl-carrier protein] + Nicotinamide adenine dinucleotide phosphate | cytosol | 1.1.1.100 | U5S_RS13995 | -
3-hydroxyacyl-[acyl-carrier-protein] dehydratase (n-C6:0) | (R)-3-Hydroxyhexanoyl-[acyl-carrier protein] => Water + trans-Hex-2-enoyl-[acyl-carrier protein] | cytosol | 4.2.1.59 | - | -
enoyl-[acyl-carrier-protein] reductase (NADH) (n-C6:0) | proton + Nicotinamide adenine dinucleotide - reduced + trans-Hex-2-enoyl-[acyl-carrier protein] => Hexanoyl-ACP (n-C6:0ACP) + Nicotinamide adenine dinucleotide | cytosol | 1.3.1.9 | U5S_RS12810 | -
3-oxoacyl-[acyl-carrier-protein] synthase (n-C8:0) | proton + Hexanoyl-ACP (n-C6:0ACP) + Malonyl-[acyl-carrier protein] => 3-Oxooctanoyl-[acyl-carrier protein] + acyl carrier protein + Carbon dioxide | cytosol | 2.3.1.41 | U5S_RS12685 and U5S_RS12680 | -
3-oxoacyl-[acyl-carrier-protein] reductase (n-C8:0) | 3-Oxooctanoyl-[acyl-carrier protein] + proton + Nicotinamide adenine dinucleotide phosphate - reduced <=> (R)-3-Hydroxyoctanoyl-[acyl-carrier protein] + Nicotinamide adenine dinucleotide phosphate | cytosol | 1.1.1.100 | U5S_RS13995 | -
3-hydroxyacyl-[acyl-carrier-protein] dehydratase (n-C8:0) | (R)-3-Hydroxyoctanoyl-[acyl-carrier protein] => Water + trans-Oct-2-enoyl-[acyl-carrier protein] | cytosol | 4.2.1.59 | - | -
enoyl-[acyl-carrier-protein] reductase (NADH) (n-C8:0) | proton + Nicotinamide adenine dinucleotide - reduced + trans-Oct-2-enoyl-[acyl-carrier protein] => Nicotinamide adenine dinucleotide + Octanoyl-ACP (n-C8:0ACP) | cytosol | 1.3.1.9 | U5S_RS12810 | -
3-oxoacyl-[acyl-carrier-protein] synthase (n-C10:0) | proton + Malonyl-[acyl-carrier protein] + Octanoyl-ACP (n-C8:0ACP) => 3-Oxodecanoyl-[acyl-carrier protein] + acyl carrier protein + Carbon dioxide | cytosol | 2.3.1.41 | U5S_RS12685 and U5S_RS12680 | -
3-oxoacyl-[acyl-carrier-protein] reductase (n-C10:0) | 3-Oxodecanoyl-[acyl-carrier protein] + proton + Nicotinamide adenine dinucleotide phosphate - reduced <=> (R)-3-Hydroxydecanoyl-[acyl-carrier protein] + Nicotinamide adenine dinucleotide phosphate | cytosol | 1.1.1.100 | U5S_RS13995 | -
3-hydroxyacyl-[acyl-carrier-protein] dehydratase (n-C10:0) | (R)-3-Hydroxydecanoyl-[acyl-carrier protein] => Water + trans-Dec-2-enoyl-[acyl-carrier protein] | cytosol | 4.2.1.59 | - | -
enoyl-[acyl-carrier-protein] reductase (NADH) (n-C10:0) | proton + Nicotinamide adenine dinucleotide - reduced + trans-Dec-2-enoyl-[acyl-carrier protein] => Decanoyl-ACP (n-C10:0ACP) + Nicotinamide adenine dinucleotide | cytosol | 1.3.1.9 | U5S_RS12810 | -
3-oxoacyl-[acyl-carrier-protein] synthase (n-C12:0) | Decanoyl-ACP (n-C10:0ACP) + proton + Malonyl-[acyl-carrier protein] => 3-Oxododecanoyl-[acyl-carrier protein] + acyl carrier protein + Carbon dioxide | cytosol | 2.3.1.41 | U5S_RS12685 and U5S_RS12680 | -
3-oxoacyl-[acyl-carrier-protein] reductase (n-C12:0) | 3-Oxododecanoyl-[acyl-carrier protein] + proton + Nicotinamide adenine dinucleotide phosphate - reduced <=> (R)-3-Hydroxydodecanoyl-[acyl-carrier protein] + Nicotinamide adenine dinucleotide phosphate | cytosol | 1.1.1.100 | U5S_RS13995 | -
3-hydroxyacyl-[acyl-carrier-protein] dehydratase (n-C12:0) | (R)-3-Hydroxydodecanoyl-[acyl-carrier protein] => Water + trans-Dodec-2-enoyl-[acyl-carrier protein] | cytosol | 4.2.1.59 | - | -
enoyl-[acyl-carrier-protein] reductase (NADH) (n-C12:0) | proton + Nicotinamide adenine dinucleotide - reduced + trans-Dodec-2-enoyl-[acyl-carrier protein] => Dodecanoyl-ACP (n-C12:0ACP) + Nicotinamide adenine dinucleotide | cytosol | 1.3.1.9 | U5S_RS12810 | -
3-oxoacyl-[acyl-carrier-protein] synthase (n-C14:0) | Dodecanoyl-ACP (n-C12:0ACP) + proton + Malonyl-[acyl-carrier protein] => 3-Oxotetradecanoyl-[acyl-carrier protein] + acyl carrier protein + Carbon dioxide | cytosol | 2.3.1.41 | U5S_RS12680 and U5S_RS12685 | -
3-oxoacyl-[acyl-carrier-protein] reductase (n-C14:0) | 3-Oxotetradecanoyl-[acyl-carrier protein] + proton + Nicotinamide adenine dinucleotide phosphate - reduced <=> (R)-3-Hydroxytetradecanoyl-[acyl-carrier protein] + Nicotinamide adenine dinucleotide phosphate | cytosol | 1.1.1.100 | U5S_RS13995 | -
3-hydroxyacyl-[acyl-carrier-protein] dehydratase (n-C14:0) | (R)-3-Hydroxytetradecanoyl-[acyl-carrier protein] => Water + trans-Tetradec-2-enoyl-[acyl-carrier protein] | cytosol | 4.2.1.59 | - | -
enoyl-[acyl-carrier-protein] reductase (NADH) (n-C14:0) | proton + Nicotinamide adenine dinucleotide - reduced + trans-Tetradec-2-enoyl-[acyl-carrier protein] => Myristoyl-ACP (n-C14:0ACP) + Nicotinamide adenine dinucleotide | cytosol | 1.3.1.9 | U5S_RS12810 | -
3-oxoacyl-[acyl-carrier-protein] synthase (n-C16:0) | proton + Malonyl-[acyl-carrier protein] + Myristoyl-ACP (n-C14:0ACP) => 3-Oxohexadecanoyl-[acyl-carrier protein] + acyl carrier protein + Carbon dioxide | cytosol | 2.3.1.41 | U5S_RS12680 and U5S_RS12685 | -
3-oxoacyl-[acyl-carrier-protein] reductase (n-C16:0) | 3-Oxohexadecanoyl-[acyl-carrier protein] + proton + Nicotinamide adenine dinucleotide phosphate - reduced <=> R-3-hydroxypalmitoyl-[acyl-carrier protein] + Nicotinamide adenine dinucleotide phosphate | cytosol | 1.1.1.100 | U5S_RS13995 | -
3-hydroxyacyl-[acyl-carrier-protein] dehydratase (n-C16:0) | R-3-hydroxypalmitoyl-[acyl-carrier protein] => Water + trans-Hexadec-2-enoyl-[acyl-carrier protein] | cytosol | 4.2.1.59 | - | -
enoyl-[acyl-carrier-protein] reductase (NADH) (n-C16:0) | proton + Nicotinamide adenine dinucleotide - reduced + trans-Hexadec-2-enoyl-[acyl-carrier protein] => Nicotinamide adenine dinucleotide + Palmitoyl-ACP (n-C16:0ACP) | cytosol | 1.3.1.9 | U5S_RS12810 | -
3-oxoacyl-[acyl-carrier-protein] synthase (n-C18:0) | proton + Malonyl-[acyl-carrier protein] + Palmitoyl-ACP (n-C16:0ACP) => 3-Oxooctadecanoyl-[acyl-carrier protein] + acyl carrier protein + Carbon dioxide | cytosol | 2.3.1.41 | U5S_RS12680 and U5S_RS12685 | -
3-oxoacyl-[acyl-carrier-protein] reductase (n-C18:0) | 3-Oxooctadecanoyl-[acyl-carrier protein] + proton + Nicotinamide adenine dinucleotide phosphate - reduced <=> (R)-3-Hydroxyoctadecanoyl-[acyl-carrier protein] + Nicotinamide adenine dinucleotide phosphate | cytosol | 1.1.1.100 | U5S_RS13995 | -
3-hydroxyacyl-[acyl-carrier-protein] dehydratase (n-C18:0) | (R)-3-Hydroxyoctadecanoyl-[acyl-carrier protein] => Water + trans-octadec-2-enoyl-[acyl-carrier protein] | cytosol | 4.2.1.59 | - | -
enoyl-[acyl-carrier-protein] reductase (NADH) (n-C18:0) | proton + Nicotinamide adenine dinucleotide - reduced + trans-octadec-2-enoyl-[acyl-carrier protein] => Nicotinamide adenine dinucleotide + Octadecanoyl-ACP (n-C18:0ACP) | cytosol | 1.3.1.9 | U5S_RS12810 | -

Genes: U5S_RS13995, U5S_RS12685, U5S_RS12680, U5S_RS05940, U5S_RS08845, U5S_RS12810, U5S_RS09125, U5S_RS10785, U5S_RS09135, U5S_RS08865, U5S_RS06245

Subsystem: Fatty acid synthesis